One subsystem of AGORA 1.03 Pediococcus pentosaceus ATCC 25745, a genome-scale metabolic model of Pediococcus pentosaceus ATCC 25745: 4 reactions and 3 genes.

reaction | equation | compartment | EC | gene rule | PMID
Glycoaldehyde:CO2 ligase | carbon dioxide + glycolaldehyde -> proton + 3-hydroxypyruvate | cytosol | - | g.647.peg.699 | -
Phosphoglycolate Phosphatase | 2-phosphonatoglycolate(3-) + Water -> glycolate + hydrogenphosphate | cytosol | 3.1.3.18 | g.647.peg.706 | -
tartronate semialdehyde reductase | 2-Hydroxy-3-oxopropanoate + proton + Nicotinamide adenine dinucleotide - reduced <-> D-glycerate + Nicotinamide adenine dinucleotide | cytosol | 1.1.1, 1.1.1.60 | g.647.peg.1247 or g.647.peg.1247 | -
tartronate semialdehyde reductase, NADP | 2-Hydroxy-3-oxopropanoate + proton + Nicotinamide adenine dinucleotide phosphate - reduced -> D-glycerate + Nicotinamide adenine dinucleotide phosphate | cytosol | - | g.647.peg.1247 or g.647.peg.1247 | -

Subsystem: Glyoxylate and dicarboxylate metabolism